Cyanoamino acid metabolism - Sphingopyxis sp. PAMC25046
KEGG pathway sphx00460
Organism: Sphingopyxis sp. PAMC25046 (Prokaryotes > Bacteria > Alphaproteobacteria > Sphingopyxis)
Derived from the reference map by orthology, which does not show that the pathway is active here.
Only part of this genome's gene assignments is listed here.
Class: Metabolism > Metabolism of other amino acids

## Reactions
- alpha-Aminopropiononitrile => Alanine. alpha-Aminopropiononitrile + 2 H2O <=> Alanine + Ammonia (R03542, EC 3.5.5.1). Catalysed by nitrilase: E5675_13120.
- gamma-Amino-gamma-cyanobutanoate => Glutamate. gamma-Amino-gamma-cyanobutanoate + 2 H2O <=> Glutamate + Ammonia (R01887, EC 3.5.5.1). Catalysed by nitrilase: E5675_13120.
- L-Asparagine => L-Aspartate. L-Asparagine + H2O <=> L-Aspartate + Ammonia (R00485, EC 3.5.1.1). Catalysed by L-asparaginase: E5675_07955.
- 3-Cyano-L-alanine => gamma-Glutamyl-beta-cyanoalanine. 3-Cyano-L-alanine + L-Glutamate <=> gamma-Glutamyl-beta-cyanoalanine + H2O (R03970, EC 2.3.2.2). Catalysed by gamma-glutamyltranspeptidase / glutathione hydrolase: E5675_13780, ggt (E5675_13900).
- 3-Aminopropiononitrile => gamma-Glutamyl-beta-aminopropiononitrile. 3-Aminopropiononitrile + L-Glutamate <=> gamma-Glutamyl-beta-aminopropiononitrile + H2O (R03971, EC 2.3.2.2). Catalysed by gamma-glutamyltranspeptidase / glutathione hydrolase: E5675_13780, ggt.
- Dhurrin => (S)-4-Hydroxymandelonitrile. Dhurrin + H2O <=> (S)-4-Hydroxymandelonitrile + beta-D-Glucose (R10035, EC 3.2.1.21). Catalysed by beta-glucosidase: bglX (E5675_06900), E5675_08115; beta-glucosidase: E5675_06925.
- Glycine <=> L-Serine. 5,10-Methylenetetrahydrofolate + Glycine + H2O <=> Tetrahydrofolate + L-Serine (R00945, EC 2.1.2.1). Catalysed by glycine hydroxymethyltransferase: E5675_13040.
- Prunasin => Mandelonitrile. Prunasin + H2O <=> Mandelonitrile + D-Glucose (R02558, EC 3.2.1.21). Catalysed by beta-glucosidase: bglX, E5675_08115; beta-glucosidase: E5675_06925.
- Amygdalin => Prunasin. Prunasin + D-Glucose <=> Amygdalin + H2O (R02985, EC 3.2.1.21). Catalysed by beta-glucosidase: bglX, E5675_08115; beta-glucosidase: E5675_06925.
- Lotaustralin => (2R)-2-Hydroxy-2-methylbutanenitrile. Lotaustralin + H2O <=> (2R)-2-Hydroxy-2-methylbutanenitrile + beta-D-Glucose (R10039, EC 3.2.1.21). Catalysed by beta-glucosidase: bglX, E5675_08115; beta-glucosidase: E5675_06925.
- Linamarin => Acetone cyanohydrin. Linamarin + H2O <=> Acetone cyanohydrin + beta-D-Glucose (R10040, EC 3.2.1.21). Catalysed by beta-glucosidase: bglX, E5675_08115; beta-glucosidase: E5675_06925.
